One subsystem of Path2Models BMID000000140858, a genome-scale metabolic model of Schizosaccharomyces pombe (strain 972 / ATCC 24843): 5 reactions and 5 genes.
The model assigns no subsystems; reactions are grouped by the KEGG pathway of their KEGG reaction, so a group may be only a fragment of its pathway. Arrows are two-way because the pipeline did not curate directions.

reaction | equation | compartment | EC | gene rule | PMID
Glutathione: 15-HPETE oxidoreductase | 15(S)-HPETE(1-) + 2 glutathione <-> glutathione disulfide(2-) + H2O + 15(S)-HETE(1-) | intracellular | 1.11.1.9 | gpx1 [SPBC32F12_03c] | -
Glutathione: 5-HPETE oxidoreductase | 2 glutathione + 5(S)-HPTE <-> glutathione disulfide(2-) + H2O + 5-hydroxy-6E,8Z,11Z,14Z-icosatetraenoate | intracellular | 1.11.1.9 | gpx1 [SPBC32F12_03c] | -
Phosphatidylcholine 2-acylhydrolase | arachidonate + 1-acylglycerophosphocholine <-> a 1,2-diacyl-sn-glycero-3-phosphocholine + H2O | intracellular | 3.1.1.4 | ptl3 [SPAC1A6_05c] | -
(7E,9E,11Z,14Z)-(5S,6S)-5,6-Epoxyicosa-7,9,11,14-tetraenoate hydrolase | H2O + leukotriene A4(1-) <-> leukotriene B4(1-) | intracellular | 3.3.2.6 | lap2 [SPCC1322_05c] | -
(5-Glutamyl)-peptide:amino-acid 5-glutamyltransferase | H(+) + an L-amino acid + leukotriene C4 <-> 5-L-glutamyl amino acid + leukotriene D4 | intracellular | 2.3.2.2 | ggt2 [SPAC56E4_06c] or ggt1 [SPAC664_09] | -

Genes: gpx1, ptl3, lap2, ggt2, ggt1

Subsystem: Arachidonic acid metabolism